One subsystem of AGORA2 Salmonella enterica subsp enterica serovar Agona str 60 O 08, a genome-scale metabolic model of Salmonella enterica subsp enterica serovar Agona str 60 O 08, version 2.01: 3 reactions and 2 genes.

1. Glycodeoxycholate hydrolysis by bile salt hydrolase (EC 3.5.1.24), periplasmatic
   Glycodeoxycholic Acid + Water -> deoxycholic acid + Glycine + proton  (periplasm)

2. rxn03289
   3alpha,7alpha,12alpha,24-Tetrahydroxy-5beta-cholestanoyl-CoA + Nicotinamide adenine dinucleotide <-> 3alpha,7alpha,12alpha-trihydroxy-24-oxo-5beta-cholestan-26-oyl-CoA(4-) + proton + Nicotinamide adenine dinucleotide - reduced  (cytosol)
   Genes: SA60_RS25100 or SA60_RS25745

3. Taurodeoxycholate hydrolysis by bile salt hydrolase (EC 3.5.1.24), periplasmatic
   Water + Taurodeoxycholic acid -> deoxycholic acid + Taurine  (periplasm)

Subsystem: Bile acid metabolism